Transport reactions in Homo sapiens (part 5 of 23)
Subsystem of blankName (saracardoso/Metabolic_Models), a genome-scale metabolic model of Homo sapiens. It holds 4034 reactions and 586 genes.

604. MAR05468
   asparagine [cytosol] + glycine [extracellular] ⇌ asparagine [extracellular] + glycine [cytosol]
   Genes: SLC7A5
   Evidence: PMID 14770309, 14770310
   MetaNetX MNXR105512

605. MAR05311
   asparagine [extracellular] + Na+ [extracellular] → asparagine [cytosol] + Na+ [cytosol]
   Genes: SLC6A15 or SLC38A1 or SLC38A2 or SLC38A4 or SLC6A14
   Evidence: PMID 12845534, 10823827, 11452978, 15632147
   MetaNetX MNXR96057 Closed in the default model.

606. MAR05495
   asparagine [cytosol] + glutamine [extracellular] ⇌ asparagine [extracellular] + glutamine [cytosol]
   Genes: SLC7A5
   Evidence: PMID 14770309, 14770310
   MetaNetX MNXR105535

607. MAR05313
   asparagine [extracellular] + H+ [cytosol] + 2 Na+ [extracellular] → asparagine [cytosol] + H+ [extracellular] + 2 Na+ [cytosol]
   Genes: SLC38A5 or SLC38A3
   MetaNetX MNXR96068 Closed in the default model.

608. MAR05507
   asparagine [cytosol] + serine [extracellular] ⇌ asparagine [extracellular] + serine [cytosol]
   Genes: SLC7A5
   Evidence: PMID 14770309, 14770310
   MetaNetX MNXR105546

609. MAR05518
   asparagine [cytosol] + methionine [extracellular] ⇌ asparagine [extracellular] + methionine [cytosol]
   Genes: SLC7A5
   Evidence: PMID 14770309, 14770310
   MetaNetX MNXR105556

610. MAR05545
   asparagine [cytosol] + tyrosine [extracellular] ⇌ asparagine [extracellular] + tyrosine [cytosol]
   Genes: SLC7A5
   Evidence: PMID 14770309, 14770310
   MetaNetX MNXR105576

611. MAR05552
   asparagine [cytosol] + cysteine [extracellular] ⇌ asparagine [extracellular] + cysteine [cytosol]
   Genes: SLC7A5
   Evidence: PMID 14770309, 14770310
   MetaNetX MNXR105583

612. MAR05558
   asparagine [cytosol] + leucine [extracellular] ⇌ asparagine [extracellular] + leucine [cytosol]
   Genes: SLC7A5
   Evidence: PMID 14770309, 14770310
   MetaNetX MNXR105589

613. MAR05563
   asparagine [cytosol] + proline [extracellular] ⇌ asparagine [extracellular] + proline [cytosol]
   Genes: SLC7A5
   Evidence: PMID 14770309, 14770310
   MetaNetX MNXR105592

614. MAR05568
   asparagine [cytosol] + valine [extracellular] ⇌ asparagine [extracellular] + valine [cytosol]
   Genes: SLC7A5
   Evidence: PMID 14770309, 14770310
   MetaNetX MNXR105597

615. MAR05569
   asparagine [cytosol] + threonine [extracellular] ⇌ asparagine [extracellular] + threonine [cytosol]
   Genes: SLC7A5
   Evidence: PMID 14770309, 14770310
   MetaNetX MNXR105598

616. MAR05570
   asparagine [cytosol] + homoserine [extracellular] ⇌ asparagine [extracellular] + homoserine [cytosol]
   Genes: SLC7A5
   Evidence: PMID 14770309, 14770310
   MetaNetX MNXR105599

617. MAR05571
   asparagine [cytosol] + isoleucine [extracellular] ⇌ asparagine [extracellular] + isoleucine [cytosol]
   Genes: SLC7A5
   Evidence: PMID 14770309, 14770310
   MetaNetX MNXR105600

618. MAR05752
   asparagine [extracellular] + glycine [cytosol] + Na+ [extracellular] → asparagine [cytosol] + glycine [extracellular] + Na+ [cytosol]
   Genes: SLC7A6
   Evidence: PMID 14770309, 14770310
   MetaNetX MNXR105759 Closed in the default model.

619. MAR05528
   asparagine [cytosol] + tryptophan [extracellular] → asparagine [extracellular] + tryptophan [cytosol]
   Genes: SLC7A5 or ABCA1
   Evidence: PMID 14770309, 14770310
   MetaNetX MNXR105566 Closed in the default model.

620. MAR05754
   asparagine [extracellular] + glutamine [cytosol] + Na+ [extracellular] → asparagine [cytosol] + glutamine [extracellular] + Na+ [cytosol]
   Genes: SLC7A6 or SLC1A5
   Evidence: PMID 14770309, 14770310
   MetaNetX MNXR96055 Closed in the default model.

621. MAR05537
   asparagine [cytosol] + phenylalanine [extracellular] → asparagine [extracellular] + phenylalanine [cytosol]
   Genes: SLC7A5 or ABCA1
   Evidence: PMID 14770309, 14770310
   MetaNetX MNXR96058 Closed in the default model.

622. MAR05755
   asparagine [extracellular] + Na+ [extracellular] + serine [cytosol] → asparagine [cytosol] + Na+ [cytosol] + serine [extracellular]
   Genes: SLC7A6 or SLC1A5
   Evidence: PMID 14770309, 14770310
   MetaNetX MNXR96061 Closed in the default model.

623. MAR05597
   asparagine [cytosol] + glycine [extracellular] + Na+ [extracellular] → asparagine [extracellular] + glycine [cytosol] + Na+ [cytosol]
   Genes: SLC7A6 or SLC7A5
   Evidence: PMID 14770309, 14770310
   MetaNetX MNXR105624 Closed in the default model.

624. MAR05756
   asparagine [extracellular] + methionine [cytosol] + Na+ [extracellular] → asparagine [cytosol] + methionine [extracellular] + Na+ [cytosol]
   Genes: SLC7A6
   Evidence: PMID 14770309, 14770310
   MetaNetX MNXR105760 Closed in the default model.

625. MAR05627
   asparagine [cytosol] + glutamine [extracellular] + Na+ [extracellular] → asparagine [extracellular] + glutamine [cytosol] + Na+ [cytosol]
   Genes: SLC7A6 or SLC1A5
   Evidence: PMID 14770309, 14770310
   MetaNetX MNXR100247 Closed in the default model.

626. MAR05757
   asparagine [extracellular] + Na+ [extracellular] + tryptophan [cytosol] → asparagine [cytosol] + Na+ [cytosol] + tryptophan [extracellular]
   Genes: SLC7A6
   Evidence: PMID 14770309, 14770310
   MetaNetX MNXR105761 Closed in the default model.

627. MAR05642
   asparagine [cytosol] + Na+ [extracellular] + serine [extracellular] → asparagine [extracellular] + Na+ [cytosol] + serine [cytosol]
   Genes: SLC7A6 or SLC1A5
   Evidence: PMID 14770309, 14770310
   MetaNetX MNXR104331 Closed in the default model.

628. MAR05758
   asparagine [extracellular] + Na+ [extracellular] + phenylalanine [cytosol] → asparagine [cytosol] + Na+ [cytosol] + phenylalanine [extracellular]
   Genes: SLC7A6
   Evidence: PMID 14770309, 14770310
   MetaNetX MNXR105762 Closed in the default model.

629. MAR05657
   asparagine [cytosol] + methionine [extracellular] + Na+ [extracellular] → asparagine [extracellular] + methionine [cytosol] + Na+ [cytosol]
   Genes: SLC7A6 or SLC7A5
   Evidence: PMID 14770309, 14770310
   MetaNetX MNXR105669 Closed in the default model.

630. MAR05759
   asparagine [extracellular] + Na+ [extracellular] + tyrosine [cytosol] → asparagine [cytosol] + Na+ [cytosol] + tyrosine [extracellular]
   Genes: SLC7A6
   Evidence: PMID 14770309, 14770310
   MetaNetX MNXR105763 Closed in the default model.

631. MAR05672
   asparagine [cytosol] + Na+ [extracellular] + tryptophan [extracellular] → asparagine [extracellular] + Na+ [cytosol] + tryptophan [cytosol]
   Genes: SLC7A6 or SLC7A5
   Evidence: PMID 14770309, 14770310
   MetaNetX MNXR105684 Closed in the default model.

632. MAR05760
   asparagine [extracellular] + cysteine [cytosol] + Na+ [extracellular] → asparagine [cytosol] + cysteine [extracellular] + Na+ [cytosol]
   Genes: SLC7A6 or SLC1A5
   Evidence: PMID 14770309, 14770310
   MetaNetX MNXR96054 Closed in the default model.

633. MAR05687
   asparagine [cytosol] + Na+ [extracellular] + phenylalanine [extracellular] → asparagine [extracellular] + Na+ [cytosol] + phenylalanine [cytosol]
   Genes: SLC7A6
   Evidence: PMID 14770309, 14770310
   MetaNetX MNXR105699 Closed in the default model.

634. MAR05761
   asparagine [extracellular] + leucine [cytosol] + Na+ [extracellular] → asparagine [cytosol] + leucine [extracellular] + Na+ [cytosol]
   Genes: SLC7A6
   Evidence: PMID 14770309, 14770310
   MetaNetX MNXR105764 Closed in the default model.

635. MAR05702
   asparagine [cytosol] + Na+ [extracellular] + tyrosine [extracellular] → asparagine [extracellular] + Na+ [cytosol] + tyrosine [cytosol]
   Genes: SLC7A6
   Evidence: PMID 14770309, 14770310
   MetaNetX MNXR105714 Closed in the default model.

636. MAR05762
   asparagine [extracellular] + Na+ [extracellular] + proline [cytosol] → asparagine [cytosol] + Na+ [cytosol] + proline [extracellular]
   Genes: SLC7A6
   Evidence: PMID 14770309, 14770310
   MetaNetX MNXR105765 Closed in the default model.

637. MAR05717
   asparagine [cytosol] + cysteine [extracellular] + Na+ [extracellular] → asparagine [extracellular] + cysteine [cytosol] + Na+ [cytosol]
   Genes: SLC7A6 or SLC1A5 or SLC1A4
   Evidence: PMID 14770309, 14770310
   MetaNetX MNXR96989 Closed in the default model.

638. MAR05763
   asparagine [extracellular] + Na+ [extracellular] + valine [cytosol] → asparagine [cytosol] + Na+ [cytosol] + valine [extracellular]
   Genes: SLC7A6
   Evidence: PMID 14770309, 14770310
   MetaNetX MNXR105766 Closed in the default model.

639. MAR05732
   asparagine [cytosol] + leucine [extracellular] + Na+ [extracellular] → asparagine [extracellular] + leucine [cytosol] + Na+ [cytosol]
   Genes: SLC7A6
   Evidence: PMID 14770309, 14770310
   MetaNetX MNXR105739 Closed in the default model.

640. MAR05764
   asparagine [extracellular] + Na+ [extracellular] + threonine [cytosol] → asparagine [cytosol] + Na+ [cytosol] + threonine [extracellular]
   Genes: SLC7A6 or SLC1A5
   Evidence: PMID 14770309, 14770310
   MetaNetX MNXR96062 Closed in the default model.

641. MAR05747
   asparagine [cytosol] + Na+ [extracellular] + proline [extracellular] → asparagine [extracellular] + Na+ [cytosol] + proline [cytosol]
   Genes: SLC7A6
   Evidence: PMID 14770309, 14770310
   MetaNetX MNXR105754 Closed in the default model.

642. MAR05765
   asparagine [extracellular] + homoserine [cytosol] + Na+ [extracellular] → asparagine [cytosol] + homoserine [extracellular] + Na+ [cytosol]
   Genes: SLC7A6
   Evidence: PMID 14770309, 14770310
   MetaNetX MNXR105767 Closed in the default model.

643. MAR05778
   asparagine [cytosol] + Na+ [extracellular] + valine [extracellular] → asparagine [extracellular] + Na+ [cytosol] + valine [cytosol]
   Genes: SLC7A6
   Evidence: PMID 14770309, 14770310
   MetaNetX MNXR105780 Closed in the default model.

644. MAR05766
   asparagine [extracellular] + isoleucine [cytosol] + Na+ [extracellular] → asparagine [cytosol] + isoleucine [extracellular] + Na+ [cytosol]
   Genes: SLC7A6
   Evidence: PMID 14770309, 14770310
   MetaNetX MNXR105768 Closed in the default model.

645. MAR05793
   asparagine [cytosol] + Na+ [extracellular] + threonine [extracellular] → asparagine [extracellular] + Na+ [cytosol] + threonine [cytosol]
   Genes: SLC7A6 or SLC1A5
   Evidence: PMID 14770309, 14770310
   MetaNetX MNXR104836 Closed in the default model.

646. MAR05882
   asparagine [extracellular] + lysine [cytosol] + Na+ [extracellular] → asparagine [cytosol] + lysine [extracellular] + Na+ [cytosol]
   Genes: SLC7A6
   Evidence: PMID 14770309, 14770310
   MetaNetX MNXR105878 Closed in the default model.

647. MAR05808
   asparagine [cytosol] + homoserine [extracellular] + Na+ [extracellular] → asparagine [extracellular] + homoserine [cytosol] + Na+ [cytosol]
   Genes: SLC7A6
   Evidence: PMID 14770309, 14770310
   MetaNetX MNXR105805 Closed in the default model.

648. MAR05884
   asparagine [extracellular] + Na+ [extracellular] + ornithine [cytosol] → asparagine [cytosol] + Na+ [cytosol] + ornithine [extracellular]
   Genes: SLC7A6
   Evidence: PMID 14770309, 14770310
   MetaNetX MNXR105880 Closed in the default model.

649. MAR05823
   asparagine [cytosol] + isoleucine [extracellular] + Na+ [extracellular] → asparagine [extracellular] + isoleucine [cytosol] + Na+ [cytosol]
   Genes: SLC7A6
   Evidence: PMID 14770309, 14770310
   MetaNetX MNXR105820 Closed in the default model.

650. MAR05885
   asparagine [extracellular] + histidine [cytosol] + Na+ [extracellular] → asparagine [cytosol] + histidine [extracellular] + Na+ [cytosol]
   Genes: SLC7A6
   Evidence: PMID 14770309, 14770310
   MetaNetX MNXR105881 Closed in the default model.

651. MAR05918
   asparagine [cytosol] + lysine [extracellular] → asparagine [extracellular] + lysine [cytosol]
   Genes: SLC7A9 and SLC7A6 and SLC3A1
   Evidence: PMID 14770309, 14770310
   MetaNetX MNXR105914 Closed in the default model.

652. MAR05886
   asparagine [extracellular] + citrulline [cytosol] + Na+ [extracellular] → asparagine [cytosol] + citrulline [extracellular] + Na+ [cytosol]
   Genes: SLC7A6
   Evidence: PMID 14770309, 14770310
   MetaNetX MNXR105882 Closed in the default model.

653. MAR05950
   asparagine [cytosol] + ornithine [extracellular] → asparagine [extracellular] + ornithine [cytosol]
   Genes: SLC7A9 and SLC7A6 and SLC3A1
   Evidence: PMID 14770309, 14770310
   MetaNetX MNXR105944 Closed in the default model.

654. MAR06382
   asparagine [extracellular] + H+ [cytosol] + Na+ [extracellular] → asparagine [cytosol] + H+ [extracellular] + Na+ [cytosol]
   Genes: SLC38A5 or SLC38A1 or SLC38A2 or SLC38A4 or SLC6A14
   Evidence: PMID 12845534
   MetaNetX MNXR96057 Closed in the default model.

655. MAR05966
   asparagine [cytosol] + histidine [extracellular] → asparagine [extracellular] + histidine [cytosol]
   Genes: SLC7A9 and SLC7A6 and SLC3A1
   Evidence: PMID 14770309, 14770310
   MetaNetX MNXR105960 Closed in the default model.

656. Transport of L-Asparagine by Atb0 Transporter (MAR06865)
   asparagine [extracellular] + chloride [extracellular] + 2 Na+ [extracellular] → asparagine [cytosol] + chloride [cytosol] + 2 Na+ [cytosol]
   Genes: SLC6A14
   Evidence: PMID 18195088
   MetaNetX MNXR96053 Closed in the default model.

657. MAR05096
   asparagine [cytosol] → asparagine [mitochondria]
   Evidence: PMID 11452978
   MetaNetX MNXR96069 Closed in the default model.

658. Asparagine Transport by B0At3 (MAR09872)
   asparagine [extracellular] + chloride [extracellular] + Na+ [extracellular] → asparagine [cytosol] + chloride [cytosol] + Na+ [cytosol]
   Genes: CLTRN and SLC6A18 Closed in the default model.

659. MAR05830
   glycine [extracellular] + histidine [cytosol] + Na+ [extracellular] → glycine [cytosol] + histidine [extracellular] + Na+ [cytosol]
   Genes: SLC7A6
   Evidence: PMID 14770309, 14770310
   MetaNetX MNXR105827 Closed in the default model.

660. MAR05459
   glutamine [cytosol] + glycine [extracellular] ⇌ glutamine [extracellular] + glycine [cytosol]
   Genes: SLC7A5
   Evidence: PMID 14770309, 14770310
   MetaNetX MNXR105505

661. MAR05308
   glutamine [extracellular] + Na+ [extracellular] → glutamine [cytosol] + Na+ [cytosol]
   Genes: SLC6A15 or SLC1A5 or SLC38A1 or SLC38A2 or SLC38A4 or SLC6A19 or SLC6A14
   Evidence: PMID 12845534, 10823827, 11452978, 15632147
   MetaNetX MNXR100261 Closed in the default model.

662. MAR05078
   glutamine [cytosol] → glutamine [extracellular]
   Genes: (SLC7A8 and SLC3A2) or SLC7A2 or SLC7A5 or SLC36A1 or SLC7A1 or SLC43A1 or SLC7A7 or SLC7A3 or SLC43A2
   Evidence: PMID 12930836, 16288981, 911815, 10049700, 10574970, 11389679, 11557028, 11564694, 12824232, 14574404
   MetaNetX MNXR100259 Closed in the default model.

663. MAR05310
   glutamine [extracellular] + H+ [cytosol] + 2 Na+ [extracellular] → glutamine [cytosol] + H+ [extracellular] + 2 Na+ [cytosol]
   Genes: SLC38A5 or SLC38A3
   MetaNetX MNXR100263 Closed in the default model.

664. MAR05487
   glutamine [cytosol] + serine [extracellular] → glutamine [extracellular] + serine [cytosol]
   Genes: SLC7A5 or SLC7A10 or SLC3A2
   Evidence: PMID 14770309, 14770310
   MetaNetX MNXR104341 Closed in the default model.

665. MAR05488
   glutamine [cytosol] + methionine [extracellular] ⇌ glutamine [extracellular] + methionine [cytosol]
   Genes: SLC7A5
   Evidence: PMID 14770309, 14770310
   MetaNetX MNXR105529

666. MAR05489
   glutamine [cytosol] + tryptophan [extracellular] ⇌ glutamine [extracellular] + tryptophan [cytosol]
   Genes: SLC7A5
   Evidence: PMID 14770309, 14770310
   MetaNetX MNXR105530

667. MAR05490
   glutamine [cytosol] + phenylalanine [extracellular] ⇌ glutamine [extracellular] + phenylalanine [cytosol]
   Genes: SLC7A5
   Evidence: PMID 14770309, 14770310
   MetaNetX MNXR105531

668. MAR05491
   glutamine [cytosol] + tyrosine [extracellular] ⇌ glutamine [extracellular] + tyrosine [cytosol]
   Genes: SLC7A5
   Evidence: PMID 14770309, 14770310
   MetaNetX MNXR105532

669. MAR05492
   cysteine [cytosol] + glutamine [extracellular] ⇌ cysteine [extracellular] + glutamine [cytosol]
   Genes: (SLC7A10 and SLC3A2) or (SLC7A5 and SLC3A2)
   Evidence: PMID 14770309, 14770310
   MetaNetX MNXR97000

670. MAR05084
   cysteine [extracellular] → cysteine [cytosol]
   Genes: (SLC7A8 and SLC3A2) or SLC7A2 or SLC7A5 or SLC36A1 or SLC7A10 or SLC7A1 or SLC43A1 or SLC7A7 or SLC7A3 or SLC43A2
   Evidence: PMID 12930836, 16288981, 911815, 10049700, 10574970, 11389679, 11557028, 11564694, 12824232, 14574404
   MetaNetX MNXR97029 Closed in the default model.

671. MAR05465
   cysteine [cytosol] + glycine [extracellular] ⇌ cysteine [extracellular] + glycine [cytosol]
   Genes: (SLC7A8 and SLC3A2) or SLC7A5
   Evidence: PMID 14770309, 14770310
   MetaNetX MNXR97001

672. MAR05504
   cysteine [cytosol] + serine [extracellular] ⇌ cysteine [extracellular] + serine [cytosol]
   Genes: SLC7A5
   Evidence: PMID 14770309, 14770310
   MetaNetX MNXR105543

673. MAR05515
   cysteine [cytosol] + methionine [extracellular] ⇌ cysteine [extracellular] + methionine [cytosol]
   Genes: SLC7A5
   Evidence: PMID 14770309, 14770310
   MetaNetX MNXR105554

674. MAR05525
   cysteine [cytosol] + tryptophan [extracellular] ⇌ cysteine [extracellular] + tryptophan [cytosol]
   Genes: SLC7A5
   Evidence: PMID 14770309, 14770310
   MetaNetX MNXR105563

675. MAR05542
   cysteine [cytosol] + tyrosine [extracellular] ⇌ cysteine [extracellular] + tyrosine [cytosol]
   Genes: SLC7A5
   Evidence: PMID 14770309, 14770310
   MetaNetX MNXR105573

676. MAR05550
   cysteine [extracellular] + leucine [cytosol] → cysteine [cytosol] + leucine [extracellular]
   Genes: SLC7A9 and SLC3A1
   Evidence: PMID 14770309, 14770310
   MetaNetX MNXR105581 Closed in the default model.

677. MAR05534
   cysteine [cytosol] + phenylalanine [extracellular] → cysteine [extracellular] + phenylalanine [cytosol]
   Genes: SLC7A5 or ABCA1
   Evidence: PMID 14770309, 14770310
   MetaNetX MNXR97006 Closed in the default model.

678. MAR05551
   cysteine [cytosol] + proline [extracellular] ⇌ cysteine [extracellular] + proline [cytosol]
   Genes: SLC7A5
   Evidence: PMID 14770309, 14770310
   MetaNetX MNXR105582

679. MAR05553
   cysteine [cytosol] + valine [extracellular] ⇌ cysteine [extracellular] + valine [cytosol]
   Genes: SLC7A5
   Evidence: PMID 14770309, 14770310
   MetaNetX MNXR105584

680. MAR05554
   cysteine [cytosol] + threonine [extracellular] ⇌ cysteine [extracellular] + threonine [cytosol]
   Genes: SLC7A5
   Evidence: PMID 14770309, 14770310
   MetaNetX MNXR105585

681. MAR05555
   cysteine [cytosol] + homoserine [extracellular] ⇌ cysteine [extracellular] + homoserine [cytosol]
   Genes: SLC7A5
   Evidence: PMID 14770309, 14770310
   MetaNetX MNXR105586

682. MAR05556
   cysteine [cytosol] + isoleucine [extracellular] ⇌ cysteine [extracellular] + isoleucine [cytosol]
   Genes: SLC7A5
   Evidence: PMID 14770309, 14770310
   MetaNetX MNXR105587

683. MAR05707
   cysteine [extracellular] + glycine [cytosol] + Na+ [extracellular] → cysteine [cytosol] + glycine [extracellular] + Na+ [cytosol]
   Genes: SLC7A6
   Evidence: PMID 14770309, 14770310
   MetaNetX MNXR105719 Closed in the default model.

684. MAR05594
   cysteine [cytosol] + glycine [extracellular] + Na+ [extracellular] → cysteine [extracellular] + glycine [cytosol] + Na+ [cytosol]
   Genes: SLC7A6 or SLC7A5
   Evidence: PMID 14770309, 14770310
   MetaNetX MNXR105621 Closed in the default model.

685. MAR05709
   cysteine [extracellular] + glutamine [cytosol] + Na+ [extracellular] → cysteine [cytosol] + glutamine [extracellular] + Na+ [cytosol]
   Genes: SLC7A6 or SLC1A5 or SLC1A4
   Evidence: PMID 14770309, 14770310
   MetaNetX MNXR96998 Closed in the default model.

686. MAR05624
   cysteine [cytosol] + glutamine [extracellular] + Na+ [extracellular] → cysteine [extracellular] + glutamine [cytosol] + Na+ [cytosol]
   Genes: SLC7A6 or SLC1A5
   Evidence: PMID 14770309, 14770310
   MetaNetX MNXR100249 Closed in the default model.

687. MAR05710
   cysteine [extracellular] + Na+ [extracellular] + serine [cytosol] → cysteine [cytosol] + Na+ [cytosol] + serine [extracellular]
   Genes: SLC7A6 or SLC1A5 or SLC1A4
   Evidence: PMID 14770309, 14770310
   MetaNetX MNXR97009 Closed in the default model.

688. MAR05639
   cysteine [cytosol] + Na+ [extracellular] + serine [extracellular] → cysteine [extracellular] + Na+ [cytosol] + serine [cytosol]
   Genes: SLC7A6 or SLC1A5 or SLC1A4
   Evidence: PMID 14770309, 14770310
   MetaNetX MNXR104334 Closed in the default model.

689. MAR05711
   cysteine [extracellular] + methionine [cytosol] + Na+ [extracellular] → cysteine [cytosol] + methionine [extracellular] + Na+ [cytosol]
   Genes: SLC7A6
   Evidence: PMID 14770309, 14770310
   MetaNetX MNXR105720 Closed in the default model.

690. MAR05654
   cysteine [cytosol] + methionine [extracellular] + Na+ [extracellular] → cysteine [extracellular] + methionine [cytosol] + Na+ [cytosol]
   Genes: SLC7A6 or SLC7A5
   Evidence: PMID 14770309, 14770310
   MetaNetX MNXR105666 Closed in the default model.

691. MAR05712
   cysteine [extracellular] + Na+ [extracellular] + tryptophan [cytosol] → cysteine [cytosol] + Na+ [cytosol] + tryptophan [extracellular]
   Genes: SLC7A6
   Evidence: PMID 14770309, 14770310
   MetaNetX MNXR105721 Closed in the default model.

692. MAR05669
   cysteine [cytosol] + Na+ [extracellular] + tryptophan [extracellular] → cysteine [extracellular] + Na+ [cytosol] + tryptophan [cytosol]
   Genes: SLC7A6 or SLC7A5
   Evidence: PMID 14770309, 14770310
   MetaNetX MNXR105681 Closed in the default model.

693. MAR05713
   cysteine [extracellular] + Na+ [extracellular] + phenylalanine [cytosol] → cysteine [cytosol] + Na+ [cytosol] + phenylalanine [extracellular]
   Genes: SLC7A6
   Evidence: PMID 14770309, 14770310
   MetaNetX MNXR105722 Closed in the default model.

694. MAR05684
   cysteine [cytosol] + Na+ [extracellular] + phenylalanine [extracellular] → cysteine [extracellular] + Na+ [cytosol] + phenylalanine [cytosol]
   Genes: SLC7A6
   Evidence: PMID 14770309, 14770310
   MetaNetX MNXR105696 Closed in the default model.

695. MAR05714
   cysteine [extracellular] + Na+ [extracellular] + tyrosine [cytosol] → cysteine [cytosol] + Na+ [cytosol] + tyrosine [extracellular]
   Genes: SLC7A6
   Evidence: PMID 14770309, 14770310
   MetaNetX MNXR105723 Closed in the default model.

696. MAR05699
   cysteine [cytosol] + Na+ [extracellular] + tyrosine [extracellular] → cysteine [extracellular] + Na+ [cytosol] + tyrosine [cytosol]
   Genes: SLC7A6
   Evidence: PMID 14770309, 14770310
   MetaNetX MNXR105711 Closed in the default model.

697. MAR05715
   cysteine [extracellular] + leucine [cytosol] + Na+ [extracellular] → cysteine [cytosol] + leucine [extracellular] + Na+ [cytosol]
   Genes: SLC7A6
   Evidence: PMID 14770309, 14770310
   MetaNetX MNXR105724 Closed in the default model.

698. MAR05730
   cysteine [cytosol] + leucine [extracellular] + Na+ [extracellular] → cysteine [extracellular] + leucine [cytosol] + Na+ [cytosol]
   Genes: SLC7A6
   Evidence: PMID 14770309, 14770310
   MetaNetX MNXR105737 Closed in the default model.

699. MAR05716
   cysteine [extracellular] + Na+ [extracellular] + proline [cytosol] → cysteine [cytosol] + Na+ [cytosol] + proline [extracellular]
   Genes: SLC7A6
   Evidence: PMID 14770309, 14770310
   MetaNetX MNXR105725 Closed in the default model.

700. MAR05745
   cysteine [cytosol] + Na+ [extracellular] + proline [extracellular] → cysteine [extracellular] + Na+ [cytosol] + proline [cytosol]
   Genes: SLC7A6
   Evidence: PMID 14770309, 14770310
   MetaNetX MNXR105752 Closed in the default model.

701. MAR05718
   cysteine [extracellular] + Na+ [extracellular] + valine [cytosol] → cysteine [cytosol] + Na+ [cytosol] + valine [extracellular]
   Genes: SLC7A6
   Evidence: PMID 14770309, 14770310
   MetaNetX MNXR105726 Closed in the default model.

702. MAR05775
   cysteine [cytosol] + Na+ [extracellular] + valine [extracellular] → cysteine [extracellular] + Na+ [cytosol] + valine [cytosol]
   Genes: SLC7A6
   Evidence: PMID 14770309, 14770310
   MetaNetX MNXR105777 Closed in the default model.

703. MAR05719
   cysteine [extracellular] + Na+ [extracellular] + threonine [cytosol] → cysteine [cytosol] + Na+ [cytosol] + threonine [extracellular]
   Genes: SLC7A6 or SLC1A5 or SLC1A4 or SLC7A11
   Evidence: PMID 14770309, 14770310
   MetaNetX MNXR97015 Closed in the default model.

704. MAR05790
   cysteine [cytosol] + Na+ [extracellular] + threonine [extracellular] → cysteine [extracellular] + Na+ [cytosol] + threonine [cytosol]
   Genes: SLC7A6 or SLC1A5 or SLC1A4
   Evidence: PMID 14770309, 14770310
   MetaNetX MNXR104838 Closed in the default model.

705. MAR05720
   cysteine [extracellular] + homoserine [cytosol] + Na+ [extracellular] → cysteine [cytosol] + homoserine [extracellular] + Na+ [cytosol]
   Genes: SLC7A6
   Evidence: PMID 14770309, 14770310
   MetaNetX MNXR105727 Closed in the default model.

706. MAR05805
   cysteine [cytosol] + homoserine [extracellular] + Na+ [extracellular] → cysteine [extracellular] + homoserine [cytosol] + Na+ [cytosol]
   Genes: SLC7A6
   Evidence: PMID 14770309, 14770310
   MetaNetX MNXR105802 Closed in the default model.

707. MAR05721
   cysteine [extracellular] + isoleucine [cytosol] + Na+ [extracellular] → cysteine [cytosol] + isoleucine [extracellular] + Na+ [cytosol]
   Genes: SLC7A6
   Evidence: PMID 14770309, 14770310
   MetaNetX MNXR105728 Closed in the default model.

708. MAR05820
   cysteine [cytosol] + isoleucine [extracellular] + Na+ [extracellular] → cysteine [extracellular] + isoleucine [cytosol] + Na+ [cytosol]
   Genes: SLC7A6
   Evidence: PMID 14770309, 14770310
   MetaNetX MNXR105817 Closed in the default model.

709. MAR05867
   cysteine [extracellular] + lysine [cytosol] + Na+ [extracellular] → cysteine [cytosol] + lysine [extracellular] + Na+ [cytosol]
   Genes: SLC7A6
   Evidence: PMID 14770309, 14770310
   MetaNetX MNXR105863 Closed in the default model.

710. MAR05915
   cysteine [cytosol] + lysine [extracellular] → cysteine [extracellular] + lysine [cytosol]
   Genes: SLC7A9 and SLC7A6 and SLC3A1
   Evidence: PMID 14770309, 14770310
   MetaNetX MNXR105911

711. MAR05869
   cysteine [extracellular] + Na+ [extracellular] + ornithine [cytosol] → cysteine [cytosol] + Na+ [cytosol] + ornithine [extracellular]
   Genes: SLC7A6
   Evidence: PMID 14770309, 14770310
   MetaNetX MNXR105865 Closed in the default model.

712. MAR05947
   cysteine [cytosol] + ornithine [extracellular] → cysteine [extracellular] + ornithine [cytosol]
   Genes: SLC7A9 and SLC7A6 and SLC3A1
   Evidence: PMID 14770309, 14770310
   MetaNetX MNXR105942 Closed in the default model.

713. MAR05870
   cysteine [extracellular] + histidine [cytosol] + Na+ [extracellular] → cysteine [cytosol] + histidine [extracellular] + Na+ [cytosol]
   Genes: SLC7A6
   Evidence: PMID 14770309, 14770310
   MetaNetX MNXR105866 Closed in the default model.

714. MAR05963
   cysteine [cytosol] + histidine [extracellular] → cysteine [extracellular] + histidine [cytosol]
   Genes: SLC7A9 and SLC7A6 and SLC3A1
   Evidence: PMID 14770309, 14770310
   MetaNetX MNXR105957 Closed in the default model.

715. MAR06377
   cysteine [extracellular] + Na+ [extracellular] → cysteine [cytosol] + Na+ [cytosol]
   Genes: SLC6A15 or SLC1A5 or SLC1A4 or SLC38A4 or SLC6A19 or SLC6A14
   Evidence: PMID 12845534, 10823827, 11452978, 15632147
   MetaNetX MNXR97028 Closed in the default model.

716. MAR05121
   cysteine [cytosol] → cysteine [mitochondria]
   Evidence: PMID 911815, 12930836, 16288981
   MetaNetX MNXR97029

717. Transport of L-Cysteine with Symport of Sodium And Antiport of Proton by Snat5 Transporter (MAR06887)
   cysteine [extracellular] + H+ [cytosol] + Na+ [extracellular] ⇌ cysteine [cytosol] + H+ [extracellular] + Na+ [cytosol]
   Genes: SLC38A5
   Evidence: PMID 12845534, 4652039, 18195088
   MetaNetX MNXR97010

718. MAR09599
   chloride [extracellular] + cysteine [extracellular] + 2 Na+ [extracellular] → chloride [cytosol] + cysteine [cytosol] + 2 Na+ [cytosol]
   Genes: SLC6A9 or SLC6A14 Closed in the default model.

719. Cysteine Transport by B0At3 (MAR09876)
   chloride [extracellular] + cysteine [extracellular] + Na+ [extracellular] → chloride [cytosol] + cysteine [cytosol] + Na+ [cytosol]
   Genes: CLTRN and SLC6A18 Closed in the default model.

720. MAR05840
   glutamine [extracellular] + histidine [cytosol] + Na+ [extracellular] → glutamine [cytosol] + histidine [extracellular] + Na+ [cytosol]
   Genes: SLC7A6
   Evidence: PMID 14770309, 14770310
   MetaNetX MNXR105837 Closed in the default model.

721. MAR05493
   glutamine [cytosol] + leucine [extracellular] ⇌ glutamine [extracellular] + leucine [cytosol]
   Genes: SLC7A5
   Evidence: PMID 14770309, 14770310
   MetaNetX MNXR105533

722. MAR05494
   glutamine [cytosol] + proline [extracellular] ⇌ glutamine [extracellular] + proline [cytosol]
   Genes: SLC7A5
   Evidence: PMID 14770309, 14770310
   MetaNetX MNXR105534

723. MAR05496
   glutamine [cytosol] + valine [extracellular] ⇌ glutamine [extracellular] + valine [cytosol]
   Genes: SLC7A5
   Evidence: PMID 14770309, 14770310
   MetaNetX MNXR105536

724. MAR05498
   glutamine [cytosol] + homoserine [extracellular] ⇌ glutamine [extracellular] + homoserine [cytosol]
   Genes: SLC7A5
   Evidence: PMID 14770309, 14770310
   MetaNetX MNXR105537

725. MAR05499
   glutamine [cytosol] + isoleucine [extracellular] ⇌ glutamine [extracellular] + isoleucine [cytosol]
   Genes: SLC7A5
   Evidence: PMID 14770309, 14770310
   MetaNetX MNXR105538

726. MAR05617
   glutamine [extracellular] + glycine [cytosol] + Na+ [extracellular] → glutamine [cytosol] + glycine [extracellular] + Na+ [cytosol]
   Genes: SLC7A6 or SLC7A5
   Evidence: PMID 14770309, 14770310
   MetaNetX MNXR105639 Closed in the default model.

727. MAR05497
   glutamine [cytosol] + threonine [extracellular] → glutamine [extracellular] + threonine [cytosol]
   Genes: SLC7A5 or SLC7A10 or SLC3A2
   Evidence: PMID 14770309, 14770310
   MetaNetX MNXR104840 Closed in the default model.

728. MAR05619
   glutamine [extracellular] + Na+ [extracellular] + serine [cytosol] → glutamine [cytosol] + Na+ [cytosol] + serine [extracellular]
   Genes: SLC7A6 or SLC1A5
   Evidence: PMID 14770309, 14770310
   MetaNetX MNXR100251 Closed in the default model.

729. MAR05588
   glutamine [cytosol] + glycine [extracellular] + Na+ [extracellular] → glutamine [extracellular] + glycine [cytosol] + Na+ [cytosol]
   Genes: SLC7A6 or SLC7A5
   Evidence: PMID 14770309, 14770310
   MetaNetX MNXR105615 Closed in the default model.

730. MAR05620
   glutamine [extracellular] + methionine [cytosol] + Na+ [extracellular] → glutamine [cytosol] + methionine [extracellular] + Na+ [cytosol]
   Genes: SLC7A6 or SLC7A5
   Evidence: PMID 14770309, 14770310
   MetaNetX MNXR105640 Closed in the default model.

731. MAR05634
   glutamine [cytosol] + Na+ [extracellular] + serine [extracellular] → glutamine [extracellular] + Na+ [cytosol] + serine [cytosol]
   Genes: SLC7A6 or SLC1A5
   Evidence: PMID 14770309, 14770310
   MetaNetX MNXR104340 Closed in the default model.

732. MAR05621
   glutamine [extracellular] + Na+ [extracellular] + tryptophan [cytosol] → glutamine [cytosol] + Na+ [cytosol] + tryptophan [extracellular]
   Genes: SLC7A6 or SLC7A5
   Evidence: PMID 14770309, 14770310
   MetaNetX MNXR105641 Closed in the default model.

733. MAR05649
   glutamine [cytosol] + methionine [extracellular] + Na+ [extracellular] → glutamine [extracellular] + methionine [cytosol] + Na+ [cytosol]
   Genes: SLC7A6 or SLC7A5
   Evidence: PMID 14770309, 14770310
   MetaNetX MNXR105661 Closed in the default model.

734. MAR05622
   glutamine [extracellular] + Na+ [extracellular] + phenylalanine [cytosol] → glutamine [cytosol] + Na+ [cytosol] + phenylalanine [extracellular]
   Genes: SLC7A6 or SLC7A5
   Evidence: PMID 14770309, 14770310
   MetaNetX MNXR105642 Closed in the default model.

735. MAR05664
   glutamine [cytosol] + Na+ [extracellular] + tryptophan [extracellular] → glutamine [extracellular] + Na+ [cytosol] + tryptophan [cytosol]
   Genes: SLC7A6 or SLC7A5
   Evidence: PMID 14770309, 14770310
   MetaNetX MNXR105676 Closed in the default model.

736. MAR05623
   glutamine [extracellular] + Na+ [extracellular] + tyrosine [cytosol] → glutamine [cytosol] + Na+ [cytosol] + tyrosine [extracellular]
   Genes: SLC7A6 or SLC7A5
   Evidence: PMID 14770309, 14770310
   MetaNetX MNXR105643 Closed in the default model.

737. MAR05679
   glutamine [cytosol] + Na+ [extracellular] + phenylalanine [extracellular] → glutamine [extracellular] + Na+ [cytosol] + phenylalanine [cytosol]
   Genes: SLC7A6
   Evidence: PMID 14770309, 14770310
   MetaNetX MNXR105691 Closed in the default model.

738. MAR05625
   glutamine [extracellular] + leucine [cytosol] + Na+ [extracellular] → glutamine [cytosol] + leucine [extracellular] + Na+ [cytosol]
   Genes: SLC7A6 or SLC7A5
   Evidence: PMID 14770309, 14770310
   MetaNetX MNXR105644 Closed in the default model.

739. MAR05694
   glutamine [cytosol] + Na+ [extracellular] + tyrosine [extracellular] → glutamine [extracellular] + Na+ [cytosol] + tyrosine [cytosol]
   Genes: SLC7A6
   Evidence: PMID 14770309, 14770310
   MetaNetX MNXR105706 Closed in the default model.

740. MAR05626
   glutamine [extracellular] + Na+ [extracellular] + proline [cytosol] → glutamine [cytosol] + Na+ [cytosol] + proline [extracellular]
   Genes: SLC7A6 or SLC7A5
   Evidence: PMID 14770309, 14770310
   MetaNetX MNXR105645 Closed in the default model.

741. MAR05724
   glutamine [cytosol] + leucine [extracellular] + Na+ [extracellular] → glutamine [extracellular] + leucine [cytosol] + Na+ [cytosol]
   Genes: SLC7A6
   Evidence: PMID 14770309, 14770310
   MetaNetX MNXR105731 Closed in the default model.

742. MAR05628
   glutamine [extracellular] + Na+ [extracellular] + valine [cytosol] → glutamine [cytosol] + Na+ [cytosol] + valine [extracellular]
   Genes: SLC7A6 or SLC7A5
   Evidence: PMID 14770309, 14770310
   MetaNetX MNXR105646 Closed in the default model.

743. MAR05739
   glutamine [cytosol] + Na+ [extracellular] + proline [extracellular] → glutamine [extracellular] + Na+ [cytosol] + proline [cytosol]
   Genes: SLC7A6
   Evidence: PMID 14770309, 14770310
   MetaNetX MNXR105746 Closed in the default model.

744. MAR05629
   glutamine [extracellular] + Na+ [extracellular] + threonine [cytosol] → glutamine [cytosol] + Na+ [cytosol] + threonine [extracellular]
   Genes: SLC7A6 or SLC1A5
   Evidence: PMID 14770309, 14770310
   MetaNetX MNXR100255 Closed in the default model.

745. MAR05769
   glutamine [cytosol] + Na+ [extracellular] + valine [extracellular] → glutamine [extracellular] + Na+ [cytosol] + valine [cytosol]
   Genes: SLC7A6
   Evidence: PMID 14770309, 14770310
   MetaNetX MNXR105771 Closed in the default model.

746. MAR05630
   glutamine [extracellular] + homoserine [cytosol] + Na+ [extracellular] → glutamine [cytosol] + homoserine [extracellular] + Na+ [cytosol]
   Genes: SLC7A6 or SLC7A5
   Evidence: PMID 14770309, 14770310
   MetaNetX MNXR105647 Closed in the default model.

747. MAR05784
   glutamine [cytosol] + Na+ [extracellular] + threonine [extracellular] → glutamine [extracellular] + Na+ [cytosol] + threonine [cytosol]
   Genes: SLC7A6 or SLC1A5
   Evidence: PMID 14770309, 14770310
   MetaNetX MNXR104839 Closed in the default model.

748. MAR05631
   glutamine [extracellular] + isoleucine [cytosol] + Na+ [extracellular] → glutamine [cytosol] + isoleucine [extracellular] + Na+ [cytosol]
   Genes: SLC7A6 or SLC7A5
   Evidence: PMID 14770309, 14770310
   MetaNetX MNXR105648 Closed in the default model.

749. MAR05799
   glutamine [cytosol] + homoserine [extracellular] + Na+ [extracellular] → glutamine [extracellular] + homoserine [cytosol] + Na+ [cytosol]
   Genes: SLC7A6
   Evidence: PMID 14770309, 14770310
   MetaNetX MNXR105796 Closed in the default model.

750. MAR05837
   glutamine [extracellular] + lysine [cytosol] + Na+ [extracellular] → glutamine [cytosol] + lysine [extracellular] + Na+ [cytosol]
   Genes: SLC7A6
   Evidence: PMID 14770309, 14770310
   MetaNetX MNXR105834 Closed in the default model.

751. MAR05814
   glutamine [cytosol] + isoleucine [extracellular] + Na+ [extracellular] → glutamine [extracellular] + isoleucine [cytosol] + Na+ [cytosol]
   Genes: SLC7A6
   Evidence: PMID 14770309, 14770310
   MetaNetX MNXR105811 Closed in the default model.

752. MAR05839
   glutamine [extracellular] + Na+ [extracellular] + ornithine [cytosol] → glutamine [cytosol] + Na+ [cytosol] + ornithine [extracellular]
   Genes: SLC7A6
   Evidence: PMID 14770309, 14770310
   MetaNetX MNXR105836 Closed in the default model.

753. MAR05909
   glutamine [cytosol] + lysine [extracellular] → glutamine [extracellular] + lysine [cytosol]
   Genes: SLC7A9 and SLC7A6 and SLC3A1
   Evidence: PMID 14770309, 14770310
   MetaNetX MNXR105905 Closed in the default model.

754. MAR06380
   glutamine [extracellular] + H+ [cytosol] + Na+ [extracellular] → glutamine [cytosol] + H+ [extracellular] + Na+ [cytosol]
   Genes: SLC38A5 or SLC38A1 or SLC38A2 or SLC38A4 or SLC6A14
   Evidence: PMID 12845534
   MetaNetX MNXR100261 Closed in the default model.